One subsystem of AGORA2 Staphylococcus aureus subsp aureus CIG1835, a genome-scale metabolic model of Staphylococcus aureus subsp aureus CIG1835, version 2.01: 14 reactions and 13 genes.

- D-ribulose 5-phosphate(2-) -> 3,4-dihydroxy-2-butanone 4-phosphate + Formate + proton in the cytosol. 3,4-Dihydroxy-2-butanone-4-phosphate synthase (EC 4.1.99.12), encoded by 931441.3.2076_6.peg.
- 4-(1-D-Ribitylamino)-5-aminouracil + 3,4-dihydroxy-2-butanone 4-phosphate -> 6,7-Dimethyl-8-(1-D-ribityl)lumazine + 2 Water + hydrogenphosphate in the cytosol. riboflavin synthase (EC 2.5.1.9), encoded by 931441.3.2075_8.peg.
- 2 6,7-Dimethyl-8-(1-D-ribityl)lumazine -> 4-(1-D-Ribitylamino)-5-aminouracil + Riboflavin in the cytosol. riboflavin synthase (EC 2.5.1.9), encoded by 931441.3.2077_10.peg.
- ATP + Riboflavin -> ADP + FMN + proton in the cytosol. Riboflavin Kinase (EC 2.7.1.26), encoded by 931441.3.1353_19_17.peg.
- ATP + FMN + proton -> Flavin adenine dinucleotide oxidized + Diphosphate in the cytosol. FMN Adenylyltransferase (EC 2.7.7.2), encoded by 931441.3.1353_19_17.peg.
- FMN + proton + Nicotinamide adenine dinucleotide - reduced -> Reduced FMN + Nicotinamide adenine dinucleotide in the cytosol. FMN reductase (EC 1.5.1.29), encoded by DH60_RS06905.
- 2,5-Diamino-6-(ribosylamino)-4-(3H)-pyrimidinone 5-phosphate + Water + proton -> 5-Amino-6-(5-phosphoribosylamino)uracil + Ammonium in the cytosol. diaminohydroxyphosphoribosylaminopryrimidine deaminase (25drapp) (EC 3.5.4.26), encoded by 931441.3.2078_2_5.peg.
- 5-Amino-6-(5-phosphoribosylamino)uracil + proton + Nicotinamide adenine dinucleotide phosphate - reduced -> 5-Amino-6-(5-phosphoribitylamino)uracil + Nicotinamide adenine dinucleotide phosphate in the cytosol. 5-amino-6-(5-phosphoribosylamino)uracil reductase (EC 1.1.1.193), encoded by 931441.3.2078_2_5.peg.
- 5-Amino-6-(5-phosphoribitylamino)uracil + Water -> 4-(1-D-Ribitylamino)-5-aminouracil + hydrogenphosphate in the cytosol. pyrimidine phosphatase (EC 3.1.3.-), encoded by 931441.3.1053.peg.
- 4 Fe2+ + 4 proton + O2 -> 4 Fe3+ + 2 Water in the cytosol. Ferroxidase (EC 1.16.3.1), encoded by DH60_RS05925.
- GTP + 3 Water -> 2,5-Diamino-6-hydroxy-4-(5-phosphoribosylamino)-pyrimidine + Formate + 2 proton + Diphosphate in the cytosol. GTP cyclohydrolase II (EC 3.5.4.25), encoded by 931441.3.2076_6.peg.
- 2,5-Diamino-6-hydroxy-4-(5-phosphoribosylamino)-pyrimidine + Water + proton -> 5-Amino-6-(5-phosphoribosylamino)uracil + Ammonium in the cytosol. diaminohydroxyphosphoribosylaminopyrimidine deaminase (EC 3.5.4.26), encoded by DH60_RS14375 and DH60_RS14375.
- ATP + GTP -> AMP + Guanosine 3-diphosphate 5-triphosphate + proton in the cytosol. GTP diphosphokinase (EC 2.7.6.5), encoded by DH60_RS13755 or (DH60_RS09500 or DH60_RS04380).
- Water + NMN -> hydrogenphosphate + N-Ribosylnicotinamide in the cytosol. 5-Nucleotidase (dTMP) (EC 3.1.3.35, 3.1.3.5, 3.1.3.89), encoded by DH60_RS05505.

Genes: 931441.3.2078_2_5.peg, 931441.3.2076_6.peg, DH60_RS14375, DH60_RS05925, 931441.3.1353_19_17.peg, DH60_RS06905, DH60_RS13755, DH60_RS09500, DH60_RS04380, DH60_RS05505, 931441.3.1053.peg, 931441.3.2075_8.peg, 931441.3.2077_10.peg

Subsystem: Vitamin B2 metabolism